A KEGG organism pathway
Organism: Edwardsiella sp. EA181011 (Prokaryotes > Bacteria > Enterobacteria > Edwardsiella)
Derived from the reference map by orthology, which does not show that the pathway is active here.
Only part of this genome's gene assignments is listed here.

[Reactions]
- Phosphonoacetaldehyde => Acetaldehyde. Phosphonoacetaldehyde + H2O <=> Acetaldehyde + Orthophosphate (R00747, EC 3.11.1.1). Catalysed by phosphonoacetaldehyde hydrolase: QY76_15925.
- 2-Aminoethylphosphonate => Phosphonoacetaldehyde. 2-Aminoethylphosphonate + Pyruvate <=> Phosphonoacetaldehyde + L-Alanine (R04152, EC 2.6.1.37). Catalysed by 2-aminoethylphosphonate-pyruvate transaminase: QY76_15930.

The pathway described above: Phosphonate and phosphinate metabolism - Edwardsiella sp. EA181011
KEGG pathway edw00440
Class: Metabolism > Metabolism of other amino acids
